Organism: Homo sapiens
Category: Metabolite Pathway / Metabolic

Summary:
A triglyceride (TG, triacylglycerol, TAG, or triacylglyceride) is an ester derived from glycerol and three fatty acids. Triglycerides are the main constituents of body fat in humans and other animals, as well as vegetable fat. They are also present in the blood to enable the bidirectional transference of adipose fat and blood glucose from the liver, and are a major component of human skin oils. (Wikipedia) De novo biosynthesis of triglycerides is also known as the phosphatidic acid pathway, and it is mainly associated with the liver and adipose tissue. All membrane-localized enzymes are coloured dark green in the image. First, dihydroxyacetone phosphate (or glycerone phosphate) from glycolysis is used by the cytosolic enzyme glycerol-3-phosphate dehydrogenase [NAD(+)] to synthesize sn-glycerol 3-phosphate. Second, the mitochondrial outer membrane enzyme glycerol-3-phosphate acyltransferase esterifies an acyl-group to the sn-1 position of sn-glycerol 3-phosphate to form 1-acyl-sn-glycerol 3-phosphate (lysophosphatidic acid or LPA). The next three steps are localized to the endoplasmic reticulum membrane. The enzyme 1-acyl-sn-glycerol-3-phosphate acyltransferase converts LPA into phosphatidic acid (1,2-diacyl-sn-glycerol 3-phosphate) by esterifying an acyl-group to the sn-2 position of the glycerol backbone. Next, magnesium-dependent phosphatidate phosphatase catalyzes the conversion of phosphatidic acid into diacylglycerol. Last, the enzyme diacylglycerol O-acyltransferase synthesizes triacylglycerol from diacylglycerol and a fatty acyl-CoA.

Proteins:
Glycerol-3-phosphate acyltransferase 1, mitochondrial (GPAM, Q9HCL2); Glycerol-3-phosphate dehydrogenase [NAD(+)], cytoplasmic (GPD1, P21695); 1-acyl-sn-glycerol-3-phosphate acyltransferase alpha (AGPAT1, Q99943); Diacylglycerol O-acyltransferase 1 (DGAT1, O75907); Phosphatidate phosphatase LPIN1 (LPIN1, Q14693)

Metabolites:
Coenzyme A; DG(14:0/20:4(8Z,11Z,14Z,17Z)/0:0); Dihydroxyacetone phosphate; Eicosatetraenoyl-CoA; Glycerol 3-phosphate; Hydrogen Ion; LPA(14:0/0:0); NAD; NADH; Nervonoyl-CoA; PA(14:0/20:4(8Z,11Z,14Z,17Z)); Phosphate; TG(14:0/20:4(8Z,11Z,14Z,17Z)/24:1(15Z)); Tetradecanoyl-CoA; Water

Reactions:
1. NADH + Dihydroxyacetone phosphate + Hydrogen Ion => NAD + Glycerol 3-phosphate; catalyst: Glycerol-3-phosphate dehydrogenase [NAD(+)], cytoplasmic (GPD1)
2. Tetradecanoyl-CoA + Glycerol 3-phosphate => Coenzyme A + LPA(14:0/0:0); catalyst: Glycerol-3-phosphate acyltransferase 1, mitochondrial (GPAM)
3. LPA(14:0/0:0) + Eicosatetraenoyl-CoA => Coenzyme A + PA(14:0/20:4(8Z,11Z,14Z,17Z)); catalyst: 1-acyl-sn-glycerol-3-phosphate acyltransferase alpha (AGPAT1)
4. Water + PA(14:0/20:4(8Z,11Z,14Z,17Z)) => DG(14:0/20:4(8Z,11Z,14Z,17Z)/0:0) + Phosphate; catalyst: Phosphatidate phosphatase LPIN1 (LPIN1)
5. Nervonoyl-CoA + DG(14:0/20:4(8Z,11Z,14Z,17Z)/0:0) => Coenzyme A + TG(14:0/20:4(8Z,11Z,14Z,17Z)/24:1(15Z)); catalyst: Diacylglycerol O-acyltransferase 1 (DGAT1)

Linked pathways:
Glycolysis via Dihydroxyacetone phosphate

References:
PMID 18238778, PMID 21873652, PMID 16214399, PMID 8944226, PMID 24549054, PMID 7772607, PMID 14702039, PMID 17974005

Pathway: De Novo Triacylglycerol Biosynthesis TG(14:0/20:4(8Z,11Z,14Z,17Z)/24:1(15Z)) (SMP0016829, PW017704)